Glycolysis / Gluconeogenesis in Bacillus subtilis subsp. subtilis str. 168
Subsystem of KBase model GCF_000009045.1, a genome-scale metabolic model of Bacillus subtilis subsp. subtilis str. 168. It holds 23 reactions and 35 genes.
The model file names no subsystems; reactions are grouped by the subsystem or pathway that their identifiers have in BiGG, VMH, KEGG or MetaCyc, so a group may be only a fragment of its pathway.

1. ATP:oxaloacetate carboxy-lyase (transphosphorylating;phosphoenolpyruvate-forming), EC 4.1.1.49
   ATP + Oxaloacetate -> ADP + CO2 + Phosphoenolpyruvate  (cytosol)
   Genes: pckA
   KEGG R00341

2. ATP:pyruvate 2-O-phosphotransferase, EC 2.7.1.40
   ATP + Pyruvate <-> ADP + Phosphoenolpyruvate + H+  (cytosol)
   Genes: pyk
   KEGG R00200

3. 2-phospho-D-glycerate hydro-lyase (phosphoenolpyruvate-forming), EC 4.2.1.11
   2-Phospho-D-glycerate <-> H2O + Phosphoenolpyruvate  (cytosol)
   Genes: eno
   KEGG R00658

4. Salicin 6-phosphate glucohydrolase, EC 3.2.1.86
   H2O + Salicin-6P -> beta-D-Glucose 6-phosphate + Saligenin  (cytosol)
   Genes: licH and bglA and bglH and bglC
   KEGG R05134

5. beta-D-Glucose 6-phosphate ketol-isomerase, EC 5.3.1.9
   beta-D-Glucose 6-phosphate <-> D-fructose-6-phosphate  (cytosol)
   Genes: pgi
   KEGG R03321

6. ATP:beta-D-glucose 6-phosphotransferase, EC 2.7.1.1, 2.7.1.2
   ATP + beta-D-Glucose <-> ADP + H+ + beta-D-Glucose 6-phosphate  (cytosol)
   Genes: glcK
   KEGG R01600

7. alpha-D-Glucose 6-phosphate ketol-isomerase, EC 5.1.3.15, 5.3.1.9
   D-glucose-6-phosphate <-> beta-D-Glucose 6-phosphate  (cytosol)
   Genes: pgi
   KEGG R02739

8. (S)-Lactate:NAD+ oxidoreductase, EC 1.1.1.27
   NAD + L-Lactate <-> NADH + Pyruvate + H+  (cytosol)
   Genes: lctE
   KEGG R00703

9. pyruvate:thiamin diphosphate acetaldehydetransferase (decarboxylating), EC 1.2.4.1, 2.2.1.6, 4.1.1.1
   Pyruvate + TPP + H+ -> CO2 + 2-Hydroxyethyl-ThPP  (cytosol)
   Genes: (ilvH and ilvB) or alsS or (pdhA and pdhB)
   KEGG R00014

10. 2-(alpha-Hydroxyethyl)thiamine diphosphate:lipoamide, EC 1.2.4.1
   Lipoamide + 2-Hydroxyethyl-ThPP <-> TPP + S-Acetyldihydrolipoamide  (cytosol)
   Genes: pdhA and pdhB
   KEGG R03270

11. acetyl-CoA:enzyme N6-(dihydrolipoyl)lysine S-acetyltransferase, EC 2.3.1.12
   Acetyl-CoA + Dihydrolipoamide <-> CoA + S-Acetyldihydrolipoamide  (cytosol)
   Genes: pdhC or acoC
   KEGG R02569

12. glycogen synthase (ADPGlc), EC 2.4.1.21
   ADPglucose + glycogen(n-1) <-> ADP + Glycogen  (cytosol)
   Genes: glgA

13. Arbutin 6-phosphate glucohydrolase, EC 3.2.1.86
   H2O + Arbutin-6P -> Quinol + beta-D-Glucose 6-phosphate  (cytosol)
   Genes: licH and bglA and bglH and bglC
   KEGG R05133

14. 2-Phospho-D-glycerate 2,3-phosphomutase, EC 5.4.2.1, 5.4.2.11, 5.4.2.12
   2-Phospho-D-glycerate <-> 3-Phosphoglycerate  (cytosol)
   Genes: pgm
   KEGG R01518

15. ATP:3-phospho-D-glycerate 1-phosphotransferase, EC 2.7.2.3
   ATP + 3-Phosphoglycerate <-> ADP + 1,3-Bisphospho-D-glycerate  (cytosol)
   Genes: pgk
   KEGG R01512

16. D-Glyceraldehyde-3-phosphate:NAD+ oxidoreductase(phosphorylating), EC 1.2.1.12, 1.2.1.59
   NAD + Phosphate + Glyceraldehyde3-phosphate <-> NADH + H+ + 1,3-Bisphospho-D-glycerate  (cytosol)
   Genes: gapA
   KEGG R01061

17. 3-Phospho-D-glyceroyl phosphate phosphohydrolase, EC 3.6.1.7
   H2O + 1,3-Bisphospho-D-glycerate -> Phosphate + H+ + 3-Phosphoglycerate  (cytosol)
   Genes: acyP
   KEGG R01515

18. D-Glyceraldehyde-3-phosphate:NADP+ oxidoreductase(phosphorylating), EC 1.2.1.13, 1.2.1.59
   NADPH + H+ + 1,3-Bisphospho-D-glycerate -> NADP + Phosphate + Glyceraldehyde3-phosphate  (cytosol)
   Genes: gapB
   KEGG R01063

19. D-glyceraldehyde-3-phosphate aldose-ketose-isomerase, EC 5.3.1.1
   Glyceraldehyde3-phosphate <-> Glycerone-phosphate  (cytosol)
   Genes: iolH or tpiA
   KEGG R01015

20. Ethanol:NAD+ oxidoreductase, EC 1.1.1.1, 1.1.1.71
   NAD + Ethanol <-> NADH + H+ + Acetaldehyde  (cytosol)
   Genes: adhB and yogA and adhA
   KEGG R00754

21. Acetaldehyde:NAD+ oxidoreductase, EC 1.2.1.3, 1.2.1.5
   H2O + NAD + Acetaldehyde -> NADH + Acetate + 2 H+  (cytosol)
   Genes: aldX and dhaS and vdhT and aldY and ywdH
   KEGG R00710

22. Acetate:CoA ligase (AMP-forming), EC 6.2.1.1
   ATP + CoA + Acetate <-> PPi + AMP + Acetyl-CoA + H+  (cytosol)
   Genes: acsA
   KEGG R00235

23. alpha-D-Glucose 1-phosphate 1,6-phosphomutase, EC 5.4.2.2, 5.4.2.5
   Glucose-1-phosphate <-> D-glucose-6-phosphate  (cytosol)
   Genes: pgcA
   KEGG R08639

Genes: pckA, pdhA, pdhB, pyk, licH, bglA, bglH, bglC, gapA, aldX, dhaS, vdhT, aldY, ywdH, pgi, lctE, iolH, tpiA, glgA, pdhC, acoC, glcK, pgk, pgm, acyP, adhB, yogA, adhA, ilvH, ilvB, alsS, eno, acsA, gapB, pgcA